Unassigned in Lachnoclostridium nov ERR2230109
Subsystem of AGORA2 Lachnoclostridium nov ERR2230109, a genome-scale metabolic model of Lachnoclostridium nov ERR2230109, version 2.01. It holds 4 reactions and 4 genes.
Reactions are grouped by the subsystem they have in other AGORA2 strains.

reaction | equation | compartment | EC | gene rule | PMID
OAADC: Oxaloacetate Decarboxylase | H+ + Oxaloacetate → CO2 + Pyruvate | cytoplasm | 1.1.1.38, 1.1.1.40, 4.1.1.-, 4.1.1.3 | ERR2230109.contigs.RAST.CDS.2644 or ERR2230109.contigs.RAST.CDS.2645 | -
r0339: ATP:(R)-Glycerate 3-Phosphotransferase Ec:2.7.1.31 | ATP + D-glycerate → 3-Phospho-D-glycerate + ADP + H+ | cytoplasm | 2.7.1.31 | ERR2230109.contigs.RAST.CDS.1534 | -
r0422: Isocitrate:NADP+ Oxidoreductase (Decarboxylating) Ec:1.1.1.42 | Isocitrate + NADP+ ⇌ oxalatosuccinate(3-) + H+ + NADPH | cytoplasm | 1.1.1.42 | ERR2230109.contigs.RAST.CDS.2028 | -
r0082: Oxalosuccinate:NADP+ Oxidoreductase (Decarboxylating) Ec:1.1.1.42 | oxalatosuccinate(3-) + H+ → 2-Oxoglutarate + CO2 | cytoplasm | 1.1.1.42 | ERR2230109.contigs.RAST.CDS.2028 | -

Genes: ERR2230109.contigs.RAST.CDS.2644, ERR2230109.contigs.RAST.CDS.2645, ERR2230109.contigs.RAST.CDS.2028, ERR2230109.contigs.RAST.CDS.1534